Valine, leucine and isoleucine degradation in Lacticaseibacillus rhamnosus
Subsystem of Lactobacillus rhamnosus strain Lr073 (Tjmoutinho/Lactobacillus), a genome-scale metabolic model of Lacticaseibacillus rhamnosus. It holds 4 reactions and 2 genes.
The model file names no subsystems; reactions are grouped by the subsystem or pathway that their identifiers have in BiGG, VMH, KEGG or MetaCyc, so a group may be only a fragment of its pathway.

1. L-Isoleucine:2-oxoglutarate aminotransferase (rxn01575_c), EC 2.6.1.42
   2-Oxoglutarate + L-Isoleucine ⇌ L-Glutamate + 3MOP  (cytosol)
   Genes: 47715__SBML_DOT[SBML_DOT__peg_._2154

2. L-Valine:2-oxoglutarate aminotransferase (rxn00903_c), EC 2.6.1.42, 2.6.1.6
   2-Oxoglutarate + L-Valine ⇌ L-Glutamate + 3-Methyl-2-oxobutanoate  (cytosol)
   Genes: 47715__SBML_DOT[SBML_DOT__peg_._2154

3. L-Leucine:2-oxoglutarate aminotransferase (rxn00806_c), EC 2.6.1.42, 2.6.1.6, 2.6.1.67
   2-Oxoglutarate + L-Leucine ⇌ L-Glutamate + 4MOP  (cytosol)
   Genes: 47715__SBML_DOT[SBML_DOT__peg_._2154

4. acetyl-CoA:propanoyl-CoA 2-C-acetyltransferase (rxn00676_c), EC 2.3.1.16, 2.3.1.9
   Acetyl-CoA + Propionyl-CoA ⇌ CoA + 2-Methylacetoacetyl-CoA  (cytosol)
   Genes: 47715__SBML_DOT[SBML_DOT__peg_._3408